# Cardiolipin Biosynthesis CL(14:0/16:0/19:0/21:0) (PW201525)

Organism: Homo sapiens
Category: Metabolic

## Reactions among these elements
1. Dihydroxyacetone phosphate + NADH => Glycerol 3-phosphate + NAD; catalyst: Glycerol-3-phosphate dehydrogenase [NAD(+)], cytoplasmic (GPD1)
2. CDP-DG(14:0/16:0) + Glycerol 3-phosphate => PGP(14:0/16:0) + Cytidine monophosphate; catalyst: CDP-diacylglycerol--glycerol-3-phosphate 3-phosphatidyltransferase, mitochondrial
3. Tetradecanoyl-CoA  + Glycerol 3-phosphate => Coenzyme A + LysoPA(14:0/0:0); catalyst: Glycerol-3-phosphate acyltransferase (GPAM), glycerol-3-phosphate acyltransferase

## Proteins
Glycerol-3-phosphate dehydrogenase [NAD(+)], cytoplasmic (GPD1, P21695); 1-Acyl-sn-glycerol-3-phosphate acyltransferase epsilon (AGPAT5, Q9NUQ2); Phosphatidate cytidylyltransferase 2 (CDS2, O95674); CDP-diacylglycerol--glycerol-3-phosphate 3-phosphatidyltransferase, mitochondrial (PGS1, Q32NB8); Phosphatidylglycerophosphatase and protein-tyrosine phosphatase 1 (PTPMT1, Q8WUK0); Glycerol-3-phosphate acyltransferase

## Genes in the diagram
GPAM

## Metabolites
CDP-DG(14:0/16:0); Coenzyme A; Cytidine monophosphate; Cytidine triphosphate; Dihydroxyacetone phosphate; Glycerol 3-phosphate; Hydrogen Ion; LysoPA(14:0/0:0); NAD; NADH; PA(14:0/16:0); PG(16:0/16:0); PGP(14:0/16:0); Phosphate; Pyrophosphate; Tetradecanoyl-CoA ; Water

## Summary
Cardiolipin (CL) is an important component of the inner mitochondrial membrane where it constitutes about 20% of the total lipid composition. It is essential for the optimal function of numerous enzymes that are involved in mitochondrial energy metabolism (Wikipedia). Cardiolipin biosynthesis occurs mainly in the mitochondria, but there also exists an alternative synthesis route for CDP-diacylglycerol that takes place in the endoplasmic reticulum. This second route may supplement this pathway. All membrane-localized enzymes are coloured dark green in the image. First, dihydroxyacetone phosphate (or glycerone phosphate) from glycolysis is used by the cytosolic enzyme glycerol-3-phosphate dehydrogenase [NAD(+)] to synthesize sn-glycerol 3-phosphate. Second, the mitochondrial outer membrane enzyme glycerol-3-phosphate acyltransferase esterifies an acyl-group to the sn-1 position of sn-glycerol 3-phosphate to form 1-acyl-sn-glycerol 3-phosphate (lysophosphatidic acid or LPA). Third, the enzyme 1-acyl-sn-glycerol-3-phosphate acyltransferase converts LPA into phosphatidic acid (PA or 1,2-diacyl-sn-glycerol 3-phosphate) by esterifying an acyl-group to the sn-2 position of the glycerol backbone. PA is then transferred to the inner mitochondrial membrane to continue cardiolipin synthesis. Fourth, magnesium-dependent phosphatidate cytidylyltransferase catalyzes the conversion of PA into CDP-diacylglycerol. Fifth, CDP-diacylglycerol--glycerol-3-phosphate 3-phosphatidyltransferase synthesizes phosphatidylglycerophosphate (PGP). Sixth, phosphatidylglycerophosphatase and protein-tyrosine phosphatase dephosphorylates PGP to form phosphatidylglycerol (PG). Last, cardiolipin synthase catalyzes the synthesis of cardiolipin by transferring a phosphatidyl group from a second CDP-diacylglycerol to PG. It requires a divalent metal cation cofactor.

## References
PMID 16678169, PMID 21173190, PMID 22409430, PMID 18238778, PMID 16460752